One subsystem of filtered-Reactions.tbl (DriesClose/Validation-PaRMMoSaHN), a genome-scale metabolic model of an organism or community that the file does not name: 19 reactions and 1 gene.

- CoA + 3-Oxoadipyl-CoA -> Acetyl-CoA + Succinyl-CoA in the cytosol. Succinyl-CoA:acetyl-CoA C-acyltransferase (EC 2.3.1.9, 2.3.1.16), encoded by KDHFCO_04870.
- Acetyl-CoA + Propionyl-CoA <-> CoA + 2-Methylacetoacetyl-CoA in the cytosol. acetyl-CoA:propanoyl-CoA 2-C-acetyltransferase (EC 2.3.1.9, 2.3.1.16), encoded by KDHFCO_04870.
- Acetyl-CoA + Butyryl-CoA <-> CoA + 3-Oxohexanoyl-CoA in the cytosol. butanoyl-CoA:acetyl-CoA C-butanoyltransferase (EC 2.3.1.9, 2.3.1.16), encoded by KDHFCO_04870.
- Acetyl-CoA + Octanoyl-CoA <-> CoA + 3-Oxodecanoyl-CoA in the cytosol. Octanoyl-CoA:acetyl-CoA C-acyltransferase (EC 2.3.1.9, 2.3.1.16), encoded by KDHFCO_04870.
- Acetyl-CoA + Myristoyl-CoA <-> CoA + 3-Oxopalmitoyl-CoA in the cytosol. myristoyl-CoA:acetylCoA C-myristoyltransferase (EC 2.3.1.9, 2.3.1.16), encoded by KDHFCO_04870.
- Acetyl-CoA + Decanoyl-CoA <-> CoA + 3-Oxododecanoyl-CoA in the cytosol. Decanoyl-CoA:acetyl-CoA C-acyltransferase (EC 2.3.1.9, 2.3.1.16), encoded by KDHFCO_04870.
- Acetyl-CoA + Hexanoyl-CoA <-> CoA + 3-Oxooctanoyl-CoA in the cytosol. Hexanoyl-CoA:acetyl-CoA C-acyltransferase (EC 2.3.1.9, 2.3.1.16), encoded by KDHFCO_04870.
- CoA + Benzoyl acetyl-CoA <-> H+ + Acetyl-CoA + Benzoyl-CoA in the cytosol. rxn03796 (EC 2.3.1.9, 2.3.1.16), encoded by KDHFCO_04870.
- Acetyl-CoA + Acyl-CoA <-> CoA + 3-Oxoacyl-CoA in the cytosol. Acyl-CoA:acetyl-CoA C-acyltransferase (EC 2.3.1.9, 2.3.1.16), encoded by KDHFCO_04870.
- Acetyl-CoA + Lauroyl-CoA <-> CoA + 3-Oxotetradecanoyl-CoA in the cytosol. Lauroyl-CoA:acetyl-CoA C-acyltransferase (EC 2.3.1.9, 2.3.1.16), encoded by KDHFCO_04870.
- Acetyl-CoA + OPC6-CoA <-> CoA + 3-Oxo-OPC8-CoA in the cytosol. rxn07681 (EC 2.3.1.9, 2.3.1.16), encoded by KDHFCO_04870.
- Acetyl-CoA + OPC4-CoA <-> CoA + 3-Oxo-OPC6-CoA in the cytosol. rxn07685 (EC 2.3.1.9, 2.3.1.16), encoded by KDHFCO_04870.
- Acetyl-CoA + (+)-7-Isojasmonic acid CoA <-> CoA + 3-Oxo-OPC4-CoA in the cytosol. rxn07689 (EC 2.3.1.9, 2.3.1.16), encoded by KDHFCO_04870.
- Acetyl-CoA + (4Z,7Z,10Z,13Z,16Z,19Z)-Docosahexaenoyl-CoA <-> CoA + (6Z,9Z,12Z,15Z,18Z,21Z)-3-Oxotetracosahexa-6,9,12,15,18,21-enoyl-CoA in the cytosol. rxn07727 (EC 2.3.1.9, 2.3.1.16), encoded by KDHFCO_04870.
- Acetyl-CoA + (4Z,7Z,10Z,13Z,16Z)-Docosapentaenoyl-CoA <-> CoA + (6Z,9Z,12Z,15Z,18Z)-3-Oxotetracosapenta-6,9,12,15,18-enoyl-CoA in the cytosol. rxn07743 (EC 2.3.1.9, 2.3.1.16), encoded by KDHFCO_04870.
- CoA + 7-Methyl-3-oxo-6-octenoyl-CoA <-> Acetyl-CoA + 5-Methylhex-4-enoyl-CoA in the cytosol. 7-methyl-3-oxo-6-octenoyl-CoA:acetyl-CoA C-acyltransferase (EC 2.3.1.9, 2.3.1.16), encoded by KDHFCO_04870.
- CoA + 5-Methyl-3-oxo-4-hexenoyl-CoA <-> H+ + Acetyl-CoA + Dimethylacryloyl-CoA in the cytosol. 3-methylcrotonyl-CoA:acetyl-CoA C-acyltransferase (EC 2.3.1.9, 2.3.1.16), encoded by KDHFCO_04870.
- CoA + 3alpha,7alpha-Dihydroxy-5beta-24-oxocholestanoyl-CoA -> Propionyl-CoA + Chenodeoxyglycocholoyl-CoA in the cytosol. acetyl-CoA C-acyltransferase, putative / 3-ketoacyl-CoA thiolase, putative (EC 2.3.1.9, 2.3.1.16), encoded by KDHFCO_04870.
- CoA + 3-Oxostearoyl-CoA -> H+ + Acetyl-CoA + Palmitoyl-CoA in the cytosol. 3-ketoacyl-CoA thiolase (EC 2.3.1.9, 2.3.1.16), encoded by KDHFCO_04870.

Subsystem: 10-trans-heptadecenoyl-CoA degradation (MFE-dependent, yeast)